# Degradation of aromatic compounds - Listeria monocytogenes FSL R2-561
KEGG pathway lmg01220
Organism: Listeria monocytogenes FSL R2-561 (Prokaryotes > Bacteria > Bacilli > Listeria)
Projected from a reference pathway through KEGG orthologs, so not all of it need apply to this organism.
Class: Pathway map

Microorganisms are known to be capable of degrading diverse chemical substances including man-made chemicals in the environment that are mostly aromatic compounds. This diagram illustrates combination patterns of reaction modules for biodegradation of aromatic compounds, consisting of three main types of ring dihydroxylation modules, followed by meta- or ortho-cleavage modules, together with an optional preprocessing module for converting methyl group to carboxyl group on the aromatic ring.

Reactions:
* Catechol => 2-Hydroxymuconate semialdehyde. Catechol + Oxygen <=> 2-Hydroxymuconate semialdehyde (R00816, EC 1.13.11.2). Catalysed by catechol 2,3-dioxygenase: LMKG_01242.
* 2-Hydroxymuconate <=> gamma-Oxalocrotonate (R03966, EC 5.3.2.6). Catalysed by 4-oxalocrotonate tautomerase: LMKG_02949.
* Acetaldehyde => Acetyl-CoA. Acetaldehyde + CoA + NAD+ <=> Acetyl-CoA + NADH + H+ (R00228, EC 1.2.1.10). Catalysed by acetaldehyde dehydrogenase / alcohol dehydrogenase: LMKG_00566.
* 4-Methylcatechol => 2-Hydroxy-5-methyl-cis,cis-muconic semialdehyde. 4-Methylcatechol + Oxygen <=> 2-Hydroxy-5-methyl-cis,cis-muconic semialdehyde (R05295, EC 1.13.11.2). Catalysed by catechol 2,3-dioxygenase: LMKG_01242.
* 2-Hydroxy-5-methyl-cis,cis-muconate <=> 2-Oxo-5-methyl-cis-muconate (R05389, EC 5.3.2.6). Catalysed by 4-oxalocrotonate tautomerase: LMKG_02949.
* 2,3-Dihydroxytoluene => 2-Hydroxy-6-keto-2,4-heptadienoate. 2,3-Dihydroxytoluene + Oxygen <=> 2-Hydroxy-6-keto-2,4-heptadienoate (R04089, EC 1.13.11.2). Catalysed by catechol 2,3-dioxygenase: LMKG_01242.
* 3-Vinylcatechol => 2-Hydroxy-6-oxoocta-2,4,7-trienoate. 3-Vinylcatechol + Oxygen <=> 2-Hydroxy-6-oxoocta-2,4,7-trienoate (R05404, EC 1.13.11.2). Catalysed by catechol 2,3-dioxygenase: LMKG_01242.
* 1-Hydroxymethylnaphthalene => 1-Naphthaldehyde. 1-Hydroxymethylnaphthalene + NAD+ <=> 1-Naphthaldehyde + NADH + H+ (R06917, EC 1.1.1.1). Catalysed by acetaldehyde dehydrogenase / alcohol dehydrogenase: LMKG_00566.
* (2-Naphthyl)methanol => 2-Naphthaldehyde. (2-Naphthyl)methanol + NAD+ <=> 2-Naphthaldehyde + NADH + H+ (R06927, EC 1.1.1.1). Catalysed by acetaldehyde dehydrogenase / alcohol dehydrogenase: LMKG_00566.
